One subsystem of SRR9206099.asm1 (Gibbons-Lab/2021_microbiome_course_data), a genome-scale metabolic model of an organism or community that the file does not name: 19 reactions and 17 genes.
The model file names no subsystems; reactions are grouped by the subsystem or pathway that their identifiers have in BiGG, VMH, KEGG or MetaCyc, so a group may be only a fragment of its pathway.

reaction | equation | compartment | EC | gene rule | PMID
Anthranilate phosphoribosyltransferase | Anthranilate + 5-Phospho-alpha-D-ribose 1-diphosphate => Diphosphate + N-(5-Phospho-D-ribosyl)anthranilate | cytosol | 2.4.2.18 | - | -
Phosphoribosylanthranilate isomerase (irreversible) | N-(5-Phospho-D-ribosyl)anthranilate => 1-(2-Carboxyphenylamino)-1-deoxy-D-ribulose 5-phosphate | cytosol | 5.3.1.24 | - | -
Indole-3-glycerol-phosphate synthase | 1-(2-Carboxyphenylamino)-1-deoxy-D-ribulose 5-phosphate + H+ => C'-(3-Indolyl)-glycerol 3-phosphate + CO2 + H2O | cytosol | 4.1.1.48 | - | -
Tryptophan synthase (indoleglycerol phosphate) | C'-(3-Indolyl)-glycerol 3-phosphate + L-Serine => Glyceraldehyde 3-phosphate + H2O + L-Tryptophan | cytosol | 4.2.1.20 | k141_27_19 | -
Tryptophanase (L-tryptophan) | H2O + L-Tryptophan <=> Indole + Ammonium + Pyruvate | cytosol | 4.1.99.1 | k141_78_18 | -
Tryptophan synthase (indole) | Indole + L-Serine => H2O + L-Tryptophan | cytosol | 4.2.1.122, 4.2.1.20 | k141_27_19 | -
Tryptophan synthase (indoleglycerol phosphate) | C'-(3-Indolyl)-glycerol 3-phosphate => Glyceraldehyde 3-phosphate + Indole | cytosol | 4.1.2.8, 4.2.1.20 | k141_27_19 | -
3-deoxy-D-arabino-heptulosonate 7-phosphate synthetase | D-Erythrose 4-phosphate + H2O + Phosphoenolpyruvate => 2-Dehydro-3-deoxy-D-arabino-heptonate 7-phosphate + Phosphate | cytosol | 2.5.1.54 | k141_85_90 | -
3-dehydroquinate synthase | 2-Dehydro-3-deoxy-D-arabino-heptonate 7-phosphate => 3-Dehydroquinate + Phosphate | cytosol | 4.2.3.4 | k141_33_49 | -
3-dehydroquinate dehydratase, irreversible | 3-Dehydroquinate => 3-Dehydroshikimate + H2O | cytosol | 4.2.1.10 | k141_25_33 or k141_33_49 or k141_85_51 | -
Shikimate dehydrogenase | 3-Dehydroshikimate + H+ + Nicotinamide adenine dinucleotide phosphate - reduced <=> Nicotinamide adenine dinucleotide phosphate + Shikimate | cytosol | 1.1.1.25, 1.1.1.282 | k141_27_48 or k141_33_49 | -
Shikimate kinase | ATP + Shikimate => ADP + H+ + Shikimate 5-phosphate | cytosol | 2.7.1.71 | k141_130_37 or k141_33_49 | -
3-phosphoshikimate 1-carboxyvinyltransferase | Phosphoenolpyruvate + Shikimate 5-phosphate <=> 5-O-(1-Carboxyvinyl)-3-phosphoshikimate + Phosphate | cytosol | 2.5.1.19 | k141_126_29 or k141_33_49 | -
Chorismate synthase | 5-O-(1-Carboxyvinyl)-3-phosphoshikimate => Chorismate + Phosphate | cytosol | 4.2.3.5 | k141_126_28 | -
Chorismate mutase | Chorismate => Prephenate | cytosol | 5.4.99.5 | k141_85_89 or k141_85_90 | -
Prephenate dehydrogenase | Nicotinamide adenine dinucleotide + Prephenate => 3-(4-Hydroxyphenyl)pyruvate + CO2 + Nicotinamide adenine dinucleotide - reduced | cytosol | 1.3.1.12 | k141_126_29 or k141_150_19 | -
Tyrosine transaminase | 2-Oxoglutarate + L-Tyrosine <=> 3-(4-Hydroxyphenyl)pyruvate + L-Glutamate | cytosol | 2.6.1.1, 2.6.1.5, 2.6.1.57, 2.6.1.9 | k141_133_12 or k141_24_140 or k141_27_115 or k141_27_131 or k141_74_46 | -
Phenylalanine transaminase | 2-Oxoglutarate + L-Phenylalanine <=> L-Glutamate + Phenylpyruvate | cytosol | 2.6.1.1, 2.6.1.5, 2.6.1.57, 2.6.1.9 | k141_133_12 or k141_24_140 or k141_27_115 or k141_27_131 or k141_74_46 | -
Prephenate dehydratase | H+ + Prephenate => CO2 + H2O + Phenylpyruvate | cytosol | 4.2.1.51, 4.2.1.91 | k141_85_89 | -

Genes: k141_85_89, k141_85_90, k141_126_28, k141_33_49, k141_25_33, k141_85_51, k141_133_12, k141_24_140, k141_27_115, k141_27_131, k141_74_46, k141_126_29, k141_150_19, k141_27_48, k141_130_37, k141_78_18, k141_27_19

Subsystem: Tyrosine, Tryptophan, and Phenylalanine Metabolism